One subsystem of Automatically generated from KEGG database (eljungqvist/eciGEL), a genome-scale metabolic model of an organism or community that the file does not name: 11 reactions and 6 genes.

1. acetyl-CoA:L-glutamate N-acetyltransferase, EC 2.3.1.1
   Acetyl-CoA + L-Glutamate + 0.0758949 prot_AKU26548.1 -> CoA + H+ + N-Acetyl-L-glutamate  (cytosol)
   Genes: IB49_08965
   Note: Included by getKEGGModelForOrganism (using HMMs)

2. N2-Acetyl-L-ornithine:L-glutamate N-acetyltransferase (reversible), EC 2.3.1.35
   L-Ornithine + N-Acetyl-L-glutamate + 0.150255 prot_AKU27369.1 -> L-Glutamate + N-Acetylornithine  (cytosol)
   Genes: IB49_14285
   Note: Included by getKEGGModelForOrganism (using HMMs)

3. acetyl-CoA:L-glutamate N-acetyltransferase, EC 2.3.1.1
   Acetyl-CoA + L-Glutamate + 0.174623 prot_AKU27369.1 -> CoA + H+ + N-Acetyl-L-glutamate  (cytosol)
   Genes: IB49_14285
   Note: Included by getKEGGModelForOrganism (using HMMs)

4. acetyl-CoA:L-glutamate N-acetyltransferase, EC 2.3.1.1
   Acetyl-CoA + L-Glutamate + 10.7089 prot_AKU26051.1 -> CoA + H+ + N-Acetyl-L-glutamate  (cytosol)
   Genes: IB49_05665
   Note: Included by getKEGGModelForOrganism (using HMMs)

5. N2-Acetyl-L-ornithine:L-glutamate N-acetyltransferase, EC 2.3.1.35
   L-Glutamate + N-Acetylornithine + 0.0250212 prot_AKU27369.1 -> L-Ornithine + N-Acetyl-L-glutamate  (cytosol)
   Genes: IB49_14285
   Note: Included by getKEGGModelForOrganism (using HMMs)

6. Carbamoyl-phosphate:L-ornithine carbamoyltransferase, EC 2.1.3.3
   L-Ornithine + Carbamoyl phosphate + 3.34613e-05 prot_AKU27371.1 -> Orthophosphate + H+ + L-Citrulline  (cytosol)
   Genes: IB49_14310
   Note: Included by getKEGGModelForOrganism (using HMMs)

7. L-arginine,reduced-flavodoxin:oxygen oxidoreductase (nitric-oxide-forming) (reversible), EC 1.14.14.47
   4 H2O + 2 H+ + 2 L-Citrulline + 2 Nitric oxide + 3 Oxidized flavodoxin + 142.354 prot_AKU25227.1 -> 4 Oxygen + 2 L-Arginine + 3 Reduced flavodoxin  (cytosol)
   Genes: IB49_00320
   Note: Included by getKEGGModelForOrganism (using HMMs)

8. L-arginine,reduced-flavodoxin:oxygen oxidoreductase (nitric-oxide-forming), EC 1.14.14.47
   4 Oxygen + 2 L-Arginine + 3 Reduced flavodoxin + 10.0455 prot_AKU25227.1 -> 4 H2O + 2 H+ + 2 L-Citrulline + 2 Nitric oxide + 3 Oxidized flavodoxin  (cytosol)
   Genes: IB49_00320
   Note: Included by getKEGGModelForOrganism (using HMMs)

9. N2-Acetyl-L-ornithine:2-oxoglutarate aminotransferase (reversible), EC 2.6.1.11
   L-Glutamate + N-Acetyl-L-glutamate 5-semialdehyde + 0.886481 prot_AKU26914.1 -> 2-Oxoglutarate + N-Acetylornithine  (cytosol)
   Genes: IB49_11235
   Note: Included by getKEGGModelForOrganism (using HMMs)

10. N2-Acetyl-L-ornithine:2-oxoglutarate aminotransferase, EC 2.6.1.11
   2-Oxoglutarate + N-Acetylornithine + 1.36251 prot_AKU26914.1 -> L-Glutamate + N-Acetyl-L-glutamate 5-semialdehyde  (cytosol)
   Genes: IB49_11235
   Note: Included by getKEGGModelForOrganism (using HMMs)

11. carbamoyl-phosphate:N2-acetyl-L-ornithine carbamoyltransferase, EC 2.1.3.9
   Carbamoyl phosphate + N-Acetylornithine + 12.2553 prot_AKU27371.1 -> Orthophosphate + H+ + N-Acetyl-L-citrulline  (cytosol)
   Genes: IB49_14310
   Note: Included by getKEGGModelForOrganism (using HMMs)

Subsystem: Arginine biosynthesis